# Biosynthesis of secondary metabolites - Galleria mellonella (greater wax moth) (part 2 of 2)
KEGG pathway gmw01110
Organism: Galleria mellonella (greater wax moth) (Eukaryotes > Animals > Insects > Lepidoptera)
Derived from the reference map by orthology, which does not show that the pathway is active here.
Only part of this genome's gene assignments is listed here.

Further reactions:
  Phosphatidylcholine <=> (9Z,12Z,15Z)-Octadecatrienoic acid. Phosphatidylcholine + H2O <=> 1-Acyl-sn-glycero-3-phosphocholine + (9Z,12Z,15Z)-Octadecatrienoic acid (R07859, EC 3.1.1.4). Catalysed by phospholipase B1, membrane-associated: 113513235; calcium-independent phospholipase A2: iPLA2-VIA (113521192).
  Phosphatidylethanolamine <=> 1,2-Diacyl-sn-glycerol. Phosphatidylethanolamine + H2O <=> 1,2-Diacyl-sn-glycerol + Ethanolamine phosphate (R02052, EC 3.1.4.62). Catalysed by sphingomyelin synthase / ceramide phosphoethanolamine synthase / phosphatidylethanolamine phospholipase C: 113523403; ceramide phosphoethanolamine synthase / phosphatidylethanolamine phospholipase C: SMSr (113511789).
  Phosphatidylethanolamine <=> 1,2-Diacyl-sn-glycerol. CDP-ethanolamine + 1,2-Diacyl-sn-glycerol <=> CMP + Phosphatidylethanolamine (R02057, EC 2.7.8.1). Catalysed by ethanolaminephosphotransferase: 113512358; choline/ethanolamine phosphotransferase: bbc (113509151).
  ADP <=> ATP. ATP + NDP <=> ADP + Nucleoside triphosphate (R00331, EC 2.7.4.6). Catalysed by nucleoside-diphosphate kinase: awd (113522524).
  L-Ornithine <=> L-Glutamate 5-semialdehyde. L-Ornithine + 2-Oxoglutarate <=> L-Glutamate 5-semialdehyde + L-Glutamate (R00667, EC 2.6.1.13). Catalysed by ornithine--oxo-acid transaminase: Oat (113518105).
  L-Glutamate 5-semialdehyde <=> L-Glutamyl 5-phosphate. L-Glutamate 5-semialdehyde + Orthophosphate + NADP+ <=> L-Glutamyl 5-phosphate + NADPH + H+ (R03313, EC 1.2.1.41). Catalysed by delta-1-pyrroline-5-carboxylate synthetase: P5CS.
  L-Ornithine <=> Putrescine. L-Ornithine <=> Putrescine + CO2 (R00670, EC 4.1.1.17). Catalysed by ornithine decarboxylase: 113511219.
  S-Adenosylmethioninamine + Putrescine <=> Spermidine. S-Adenosylmethioninamine + Putrescine <=> 5'-Methylthioadenosine + Spermidine (R01920, EC 2.5.1.16). Catalysed by spermidine synthase: SpdS (113522141).
  sn-Glycerol 3-phosphate <=> Glycerone phosphate. sn-Glycerol 3-phosphate + NAD+ <=> Glycerone phosphate + NADH + H+ (R00842, EC 1.1.1.8). Catalysed by glycerol-3-phosphate dehydrogenase (NAD+): Gpdh1 (113515704).
  sn-Glycerol 3-phosphate <=> Glycerone phosphate. sn-Glycerol 3-phosphate + FAD <=> Glycerone phosphate + FADH2 (R00848, EC 1.1.5.3). Catalysed by glycerol-3-phosphate dehydrogenase: Gpo1 (113516854).
  sn-Glycerol 3-phosphate <=> 1-Acyl-sn-glycerol 3-phosphate. sn-Glycerol 3-phosphate + Acyl-CoA <=> 1-Acyl-sn-glycerol 3-phosphate + CoA (R00851, EC 2.3.1.15). Catalysed by glycerol-3-phosphate O-acyltransferase 1/2: mino (113514566); glycerol-3-phosphate O-acyltransferase 3/4: Gpat4 (113513304).
  D-Ribulose 5-phosphate <=> D-Xylulose 5-phosphate (R01529, EC 5.1.3.1). Catalysed by ribulose-phosphate 3-epimerase: Rpe (113515374).
  4-Hydroxy-3-polyprenylbenzoate <=> 3,4-Dihydroxy-5-polyprenylbenzoate. 4-Hydroxy-3-polyprenylbenzoate + 2 Reduced [2Fe-2S] ferredoxin + Oxygen + 2 H+ <=> 3,4-Dihydroxy-5-polyprenylbenzoate + 2 Oxidized [2Fe-2S] ferredoxin + H2O (R08770, EC 1.14.15.45). Catalysed by 4-hydroxy-3-polyprenylbenzoate 5-hydroxylase / 2-methoxy-6-polyprenylphenol 4-hydroxylase: Coq6 (113519609).
  3,4-Dihydroxy-5-polyprenylbenzoate <=> 3-Methoxy-4-hydroxy-5-polyprenylbenzoate. 3,4-Dihydroxy-5-polyprenylbenzoate + S-Adenosyl-L-methionine <=> 3-Methoxy-4-hydroxy-5-polyprenylbenzoate + S-Adenosyl-L-homocysteine (R08771, EC 2.1.1.114). Catalysed by polyprenyldihydroxybenzoate methyltransferase / 3-demethylubiquinol 3-O-methyltransferase: Coq3 (113509624).
  3-Methoxy-4-hydroxy-5-polyprenylbenzoate <=> 2-Polyprenyl-6-methoxyphenol. 3-Methoxy-4-hydroxy-5-polyprenylbenzoate <=> 2-Polyprenyl-6-methoxyphenol + CO2 (R08772, EC 4.1.1.130). Catalysed by 4-hydroxy-3-methoxy-5-polyprenylbenzoate decarboxylase: Coq4 (113522743).
  2-Polyprenyl-6-methoxyphenol <=> 2-Polyprenyl-6-methoxy-1,4-benzoquinone. 2-Polyprenyl-6-methoxyphenol + Oxygen <=> 2-Polyprenyl-6-methoxy-1,4-benzoquinone + H2O (R08773, EC 1.14.13.-). Catalysed by 4-hydroxy-3-polyprenylbenzoate 5-hydroxylase / 2-methoxy-6-polyprenylphenol 4-hydroxylase: Coq6.
  2-Polyprenyl-3-methyl-6-methoxy-1,4-benzoquinone <=> 2-Polyprenyl-3-methyl-5-hydroxy-6-methoxy-1,4-benzoquinone. 2-Polyprenyl-3-methyl-6-methoxy-1,4-benzoquinone + Reduced acceptor + Oxygen <=> 2-Polyprenyl-3-methyl-5-hydroxy-6-methoxy-1,4-benzoquinone + Acceptor + H2O (R08775, EC 1.14.13.-). Catalysed by 3-demethoxyubiquinol 3-hydroxylase: Coq7.
  2-Polyprenyl-3-methyl-5-hydroxy-6-methoxy-1,4-benzoquinone <=> Ubiquinone. 2-Polyprenyl-3-methyl-5-hydroxy-6-methoxy-1,4-benzoquinone + S-Adenosyl-L-methionine <=> Ubiquinone + S-Adenosyl-L-homocysteine (R08781, EC 2.1.1.64). Catalysed by polyprenyldihydroxybenzoate methyltransferase / 3-demethylubiquinol 3-O-methyltransferase: Coq3.
  2-Polyprenyl-3-methyl-6-methoxy-1,4-benzoquinone <=> 2-Polyprenyl-3-methyl-5-hydroxy-6-methoxy-1,4-benzoquinone. 2-Polyprenyl-3-methyl-6-methoxy-1,4-benzoquinone + NADH + Oxygen <=> 2-Polyprenyl-3-methyl-5-hydroxy-6-methoxy-1,4-benzoquinone + NAD+ + H2O (R13408, EC 1.14.13.253). Catalysed by 3-demethoxyubiquinone 3-hydroxylase (NADH): Coq7.
  D-Fructose 6-phosphate <=> D-Fructose 1,6-bisphosphate. ATP + D-Fructose 6-phosphate <=> ADP + D-Fructose 1,6-bisphosphate (R00756, EC 2.7.1.11). Catalysed by 6-phosphofructokinase 1: Pfk (113518571).
  D-Fructose 1,6-bisphosphate <=> Glycerone phosphate + D-Glyceraldehyde 3-phosphate (R01068, EC 4.1.2.13). Catalysed by fructose-bisphosphate aldolase, class I: 113515179, 113518448, 128201790.
  D-Glyceraldehyde 3-phosphate <=> Glycerone phosphate (R01015, EC 5.3.1.1). Catalysed by triosephosphate isomerase (TIM): Tpi (113521080).
  D-Glyceraldehyde 3-phosphate <=> 3-Phospho-D-glyceroyl phosphate. D-Glyceraldehyde 3-phosphate + Orthophosphate + NAD+ <=> 3-Phospho-D-glyceroyl phosphate + NADH + H+ (R01061, EC 1.2.1.12). Catalysed by glyceraldehyde 3-phosphate dehydrogenase (phosphorylating): 113516031, 113516033.
  D-Glyceraldehyde 3-phosphate + D-Fructose 6-phosphate <=> D-Erythrose 4-phosphate + D-Xylulose 5-phosphate. D-Fructose 6-phosphate + D-Glyceraldehyde 3-phosphate <=> D-Erythrose 4-phosphate + D-Xylulose 5-phosphate (R01067, EC 2.2.1.1). Catalysed by transketolase: 113520342.
  D-Glyceraldehyde 3-phosphate + Sedoheptulose 7-phosphate <=> D-Xylulose 5-phosphate + D-Ribose 5-phosphate. Sedoheptulose 7-phosphate + D-Glyceraldehyde 3-phosphate <=> D-Ribose 5-phosphate + D-Xylulose 5-phosphate (R01641, EC 2.2.1.1). Catalysed by transketolase: 113520342.
  D-Ribose 5-phosphate <=> D-Ribulose 5-phosphate (R01056, EC 5.3.1.6). Catalysed by ribose 5-phosphate isomerase A: Rpi (113520209).
  D-Glyceraldehyde 3-phosphate + Sedoheptulose 7-phosphate <=> D-Erythrose 4-phosphate + D-Fructose 6-phosphate. Sedoheptulose 7-phosphate + D-Glyceraldehyde 3-phosphate <=> D-Erythrose 4-phosphate + D-Fructose 6-phosphate (R08575, EC 2.2.1.2). Catalysed by transaldolase: Taldo (113523552).
  D-Fructose 6-phosphate <=> D-Fructose 1,6-bisphosphate. D-Fructose 1,6-bisphosphate + H2O <=> D-Fructose 6-phosphate + Orthophosphate (R00762, EC 3.1.3.11). Catalysed by fructose-1,6-bisphosphatase I: fbp (113510666).
  L-2-Aminoadipate <=> 2-Oxoadipate. L-2-Aminoadipate + 2-Oxoglutarate <=> 2-Oxoadipate + L-Glutamate (R01939, EC 2.6.1.39). Catalysed by kynurenine/2-aminoadipate aminotransferase: 113519294.
  2-Oxoadipate <=> Glutaryl-CoA. 2-Oxoadipate + CoA + NAD+ <=> Glutaryl-CoA + CO2 + NADH + H+ (R01933, EC 1.2.1.-). Catalysed by dihydrolipoyl dehydrogenase: DLDH; 2-oxoadipate dehydrogenase E1 component: 113518006.
  Glutaryl-CoA <=> Crotonoyl-CoA. Glutaryl-CoA + Electron-transferring flavoprotein <=> Crotonoyl-CoA + Reduced electron-transferring flavoprotein + CO2 (R02488, EC 1.3.8.6). Catalysed by glutaryl-CoA dehydrogenase: 113520629.
  L-2-Aminoadipate 6-semialdehyde <=> N6-(L-1,3-Dicarboxypropyl)-L-lysine. N6-(L-1,3-Dicarboxypropyl)-L-lysine + NAD+ + H2O <=> L-Glutamate + L-2-Aminoadipate 6-semialdehyde + NADH + H+ (R02313, EC 1.5.1.9). Catalysed by alpha-aminoadipic semialdehyde synthase: LKRSDH (113512405).
  N6-(L-1,3-Dicarboxypropyl)-L-lysine <=> L-Lysine. N6-(L-1,3-Dicarboxypropyl)-L-lysine + NADP+ + H2O <=> L-Lysine + 2-Oxoglutarate + NADPH + H+ (R00716, EC 1.5.1.8). Catalysed by alpha-aminoadipic semialdehyde synthase: LKRSDH.
  L-2-Aminoadipate <=> L-2-Aminoadipate 6-semialdehyde. L-2-Aminoadipate 6-semialdehyde + NAD+ + H2O <=> L-2-Aminoadipate + NADH + H+ (R03102, EC 1.2.1.31). Catalysed by aldehyde dehydrogenase family 7 member A1: Aldh7A1.
  L-2-Aminoadipate <=> L-2-Aminoadipate 6-semialdehyde. L-2-Aminoadipate 6-semialdehyde + NADP+ + H2O <=> L-2-Aminoadipate + NADPH + H+ (R03103, EC 1.2.1.31). Catalysed by aldehyde dehydrogenase family 7 member A1: Aldh7A1.
  Cephalosporin C <=> (7R)-7-(5-Carboxy-5-oxopentanoyl)aminocephalosporinate. Cephalosporin C + H2O + Oxygen <=> (7R)-7-(5-Carboxy-5-oxopentanoyl)aminocephalosporinate + Ammonia + Hydrogen peroxide (R07400, EC 1.4.3.3). Catalysed by D-amino-acid oxidase: Daao2 (113510609).
  S-Adenosyl-L-methionine <=> S-Adenosylmethioninamine. S-Adenosyl-L-methionine + H+ <=> S-Adenosylmethioninamine + CO2 (R00178, EC 4.1.1.50). Catalysed by S-adenosylmethionine decarboxylase: SamDC (113516045).
  L-Arginine <=> Urea + L-Ornithine. L-Arginine + H2O <=> L-Ornithine + Urea (R00551, EC 3.5.3.1). Catalysed by arginase: arg (113510429).
  Isocitrate <=> 2-Oxoglutarate. Isocitrate + NAD+ <=> 2-Oxoglutarate + CO2 + NADH + H+ (R00709, EC 1.1.1.41). Catalysed by isocitrate dehydrogenase (NAD+): Idh3a (113510619).
  (S)-Malate <=> Fumarate. (S)-Malate <=> Fumarate + H2O (R01082, EC 4.2.1.2). Catalysed by fumarate hydratase, class II: 113512897.
  D-Glucose 1-phosphate <=> alpha-D-Glucose 6-phosphate (R00959, EC 5.4.2.2). Catalysed by phosphoglucomutase: Pgm1 (113516064); phosphoglucomutase / phosphopentomutase: Pgm2a (113523497).
  alpha-D-Glucose 6-phosphate <=> beta-D-Glucose 6-phosphate (R02739, EC 5.1.3.15, 5.3.1.9). Catalysed by glucose-6-phosphate 1-epimerase: 113518316; glucose-6-phosphate isomerase: Pgi (113511084).
  beta-D-Glucose 6-phosphate <=> D-Glucono-1,5-lactone 6-phosphate. beta-D-Glucose 6-phosphate + NADP+ <=> D-Glucono-1,5-lactone 6-phosphate + NADPH + H+ (R02736, EC 1.1.1.363, 1.1.1.49). Catalysed by glucose-6-phosphate 1-dehydrogenase: Zw (113516632).
  D-Glucono-1,5-lactone 6-phosphate <=> 6-Phospho-D-gluconate. D-Glucono-1,5-lactone 6-phosphate + H2O <=> 6-Phospho-D-gluconate (R02035, EC 3.1.1.31). Catalysed by 6-phosphogluconolactonase: 6pgl (113509410).
  6-Phospho-D-gluconate <=> D-Ribulose 5-phosphate. 6-Phospho-D-gluconate + NADP+ <=> D-Ribulose 5-phosphate + CO2 + NADPH + H+ (R01528, EC 1.1.1.44). Catalysed by 6-phosphogluconate dehydrogenase: Pgd (113516568).
  6-Phospho-D-gluconate <=> D-Ribulose 5-phosphate. 6-Phospho-D-gluconate + NAD+ <=> D-Ribulose 5-phosphate + CO2 + NADH + H+ (R10221, EC 1.1.1.343). Catalysed by 6-phosphogluconate dehydrogenase: Pgd.
  beta-D-Glucose 6-phosphate <=> D-Glucono-1,5-lactone 6-phosphate. beta-D-Glucose 6-phosphate + NAD+ <=> D-Glucono-1,5-lactone 6-phosphate + NADH + H+ (R10907, EC 1.1.1.363). Catalysed by glucose-6-phosphate 1-dehydrogenase: Zw.
  alpha-D-Glucose 6-phosphate <=> beta-D-Fructose 6-phosphate (R02740, EC 5.3.1.9). Catalysed by glucose-6-phosphate isomerase: Pgi.
  alpha-D-Glucose 6-phosphate <=> D-Fructose 6-phosphate (R13199, EC 5.3.1.9). Catalysed by glucose-6-phosphate isomerase: Pgi.
  D-Glucose 1-phosphate <=> D-Glucose 6-phosphate (R08639, EC 5.4.2.2). Catalysed by phosphoglucomutase: Pgm1.
  D-Glucose 6-phosphate <=> D-Glucose. ATP + D-Glucose <=> ADP + D-Glucose 6-phosphate (R00299, EC 2.7.1.1). Catalysed by hexokinase: Hex-A (113509732).
  D-Glucono-1,5-lactone <=> D-Gluconic acid. D-Glucono-1,5-lactone + H2O <=> D-Gluconic acid (R01519, EC 3.1.1.17). Catalysed by gluconolactonase: 113509817, 113522162, 128201350, 128201352.
  D-Glucose 6-phosphate <=> D-Glucose. D-Glucose 6-phosphate + H2O <=> D-Glucose + Orthophosphate (R00303, EC 3.1.3.9). Catalysed by glucose-6-phosphatase: G6P (113516164).
  D-Glucose 6-phosphate <=> D-Fructose 6-phosphate (R00771, EC 5.3.1.9). Catalysed by glucose-6-phosphate isomerase: Pgi.
  D-Glucose 6-phosphate <=> 1D-myo-Inositol 3-phosphate (R07324, EC 5.5.1.4). Catalysed by myo-inositol-1-phosphate synthase: Inos (113516115).
  1D-myo-Inositol 3-phosphate <=> myo-Inositol. 1D-myo-Inositol 3-phosphate + H2O <=> myo-Inositol + Orthophosphate (R01187, EC 3.1.3.25). Catalysed by myo-inositol-1(or 4)-monophosphatase: 113510354.
  myo-Inositol <=> 2,4,6/3,5-Pentahydroxycyclohexanone. myo-Inositol + NAD+ <=> 2,4,6/3,5-Pentahydroxycyclohexanone + NADH + H+ (R01183, EC 1.1.1.18). Catalysed by myo-inositol 2-dehydrogenase / D-chiro-inositol 1-dehydrogenase: 113523490.
  Starch <=> D-Glucose 1-phosphate. Starch + Orthophosphate <=> Amylose + D-Glucose 1-phosphate (R02111, EC 2.4.1.1). Catalysed by glycogen phosphorylase: Glyp (113512284); glycogen debranching enzyme: 113509989.
  Starch <=> Maltose + Dextrin. Starch <=> Dextrin + Maltose (R02112, EC 3.2.1.1). Catalysed by alpha-amylase: Amy (128199996).
  Maltodextrin <=> Maltose. Maltodextrin + H2O <=> Maltose (R11262, EC 3.2.1.1). Catalysed by alpha-amylase: Amy.
  alpha,alpha-Trehalose <=> D-Glucose. alpha,alpha-Trehalose + H2O <=> 2 D-Glucose (R00010, EC 3.2.1.28). Catalysed by alpha,alpha-trehalase: Treh-2 (113513675).
  Succinate <=> Succinyl-CoA. GTP + Succinate + CoA <=> GDP + Orthophosphate + Succinyl-CoA (R00432, EC 6.2.1.4). Catalysed by succinyl-CoA synthetase alpha subunit: Scsalpha1 (113520388); succinyl-CoA synthetase beta subunit: ScsbetaG (113522487), ScsbetaA (113523085).
  Succinate <=> Succinyl-CoA. ITP + Succinate + CoA <=> IDP + Orthophosphate + Succinyl-CoA (R00727, EC 6.2.1.4). Catalysed by succinyl-CoA synthetase alpha subunit: Scsalpha1; succinyl-CoA synthetase beta subunit: ScsbetaG, ScsbetaA.
  Succinate <=> Fumarate. Quinone + Succinate <=> Hydroquinone + Fumarate (R02164, EC 1.3.5.1). Catalysed by succinate dehydrogenase (ubiquinone) cytochrome b560 subunit: 113520488; succinate dehydrogenase (ubiquinone) membrane anchor subunit: SdhD (113509234).
  L-Threonine <=> Glycine. L-Threonine <=> Glycine + Acetaldehyde (R00751, EC 4.1.2.48). Catalysed by threonine aldolase: 116413004.
  L-Threonine <=> 2-Oxobutanoate. L-Threonine <=> 2-Oxobutanoate + Ammonia (R00996, EC 4.3.1.19). Catalysed by threonine dehydratase: 113517948.
  Aminofructose 6-phosphate <=> Iminoerythrose 4-phosphate. Aminofructose 6-phosphate + D-Ribose 5-phosphate <=> Iminoerythrose 4-phosphate + Sedoheptulose 7-phosphate (R06590, EC 2.2.1.1). Catalysed by transketolase: 113520342.
  AMP <=> ADP. ATP + AMP <=> 2 ADP (R00127, EC 2.7.4.3). Catalysed by adenylate kinase: Ak1 (113509544), 113511832, 113517941, Ak2 (113518137); adenylate kinase: Ak6 (113518111).
  AMP <=> IMP. AMP + H2O <=> IMP + Ammonia (R00181, EC 3.5.4.6). Catalysed by AMP deaminase: 113516359.
  IMP <=> 1-(5'-Phosphoribosyl)-5-formamido-4-imidazolecarboxamide. IMP + H2O <=> 1-(5'-Phosphoribosyl)-5-formamido-4-imidazolecarboxamide (R01127, EC 3.5.4.10). Catalysed by phosphoribosylaminoimidazolecarboxamide formyltransferase / IMP cyclohydrolase: 113515376.
  IMP <=> Xanthosine 5'-phosphate. IMP + NAD+ + H2O <=> Xanthosine 5'-phosphate + NADH + H+ (R01130, EC 1.1.1.205). Catalysed by IMP dehydrogenase: ras (113523475).
  Xanthosine 5'-phosphate <=> Xanthosine. Xanthosine 5'-phosphate + H2O <=> Xanthosine + Orthophosphate (R02719, EC 3.1.3.5). Catalysed by 5'-nucleotidase: Nt5b (113509662).
  Xanthosine <=> Xanthine. Xanthosine + Orthophosphate <=> Xanthine + alpha-D-Ribose 1-phosphate (R02297, EC 2.4.2.1). Catalysed by purine-nucleoside phosphorylase: 113521185.
  AMP <=> ADP. Nucleoside triphosphate + AMP <=> NDP + ADP (R00333, EC 2.7.4.10). Catalysed by nucleoside-triphosphate--adenylate kinase: Ak3 (113523101).
  L-Asparagine <=> L-Aspartate. L-Asparagine + H2O <=> L-Aspartate + Ammonia (R00485, EC 3.5.1.1). Catalysed by L-asparaginase / beta-aspartyl-peptidase: 113512289.
  Sulfate <=> Adenylyl sulfate. ATP + Sulfate <=> Diphosphate + Adenylyl sulfate (R00529, EC 2.7.7.4). Catalysed by 3'-phosphoadenosine 5'-phosphosulfate synthase: Papss (113511921).
  L-Asparagine <=> L-Aspartate. ATP + L-Aspartate + L-Glutamine + H2O <=> AMP + Diphosphate + L-Asparagine + L-Glutamate (R00578, EC 6.3.5.4). Catalysed by asparagine synthase (glutamine-hydrolysing): AsnS (113509677).
  N-Acetylornithine <=> L-Ornithine. N-Acetylornithine + H2O <=> Acetate + L-Ornithine (R00669, EC 3.5.1.14). Catalysed by aminoacylase: 113511706, 113512513, 113512548, 113514921, 113517147.
  (S)-Lactate <=> Pyruvate. (S)-Lactate + NAD+ <=> Pyruvate + NADH + H+ (R00703, EC 1.1.1.27). Catalysed by L-lactate dehydrogenase: Ldh (113519315).
  Ethanol <=> Acetaldehyde. Ethanol + NADP+ <=> Acetaldehyde + NADPH + H+ (R00746, EC 1.1.1.2). Catalysed by alcohol dehydrogenase (NADP+): 113519652.
  Ethanol <=> Acetaldehyde. Ethanol + NAD+ <=> Acetaldehyde + NADH + H+ (R00754, EC 1.1.1.1). Catalysed by S-(hydroxymethyl)glutathione dehydrogenase / alcohol dehydrogenase: Fdh (113521199).
  5-Phosphoribosylamine <=> 5-Phospho-alpha-D-ribose 1-diphosphate. 5-Phosphoribosylamine + Diphosphate + L-Glutamate <=> L-Glutamine + 5-Phospho-alpha-D-ribose 1-diphosphate + H2O (R01072, EC 2.4.2.14). Catalysed by amidophosphoribosyltransferase: 113522892.
  L-Leucine <=> 4-Methyl-2-oxopentanoate. L-Leucine + 2-Oxoglutarate <=> 4-Methyl-2-oxopentanoate + L-Glutamate (R01090, EC 2.6.1.42). Catalysed by branched-chain amino acid aminotransferase: Bcat.
  Butanoyl-CoA <=> Crotonoyl-CoA. Butanoyl-CoA + FAD <=> FADH2 + Crotonoyl-CoA (R01175, EC 1.3.3.6, 1.3.8.1, 1.3.8.7). Catalysed by acyl-CoA oxidase: 113518130, 113518438, 113518439; butyryl-CoA dehydrogenase: Arc42 (113515048); acyl-CoA dehydrogenase: Mcad (113518286); short-chain 2-methylacyl-CoA dehydrogenase: Acade (113516587).
  beta-D-Glucose <=> beta-D-Glucose 6-phosphate. ATP + beta-D-Glucose <=> ADP + beta-D-Glucose 6-phosphate (R01600, EC 2.7.1.1). Catalysed by hexokinase: Hex-A.
  beta-D-Glucose <=> beta-D-Glucose 6-phosphate. beta-D-Glucose + ADP <=> beta-D-Glucose 6-phosphate + AMP (R09086, EC 2.7.1.147). Catalysed by ADP-dependent glucokinase: 113512833.
  alpha-D-Glucose <=> alpha-D-Glucose 6-phosphate. ATP + alpha-D-Glucose <=> ADP + alpha-D-Glucose 6-phosphate (R01786, EC 2.7.1.1). Catalysed by hexokinase: Hex-A.
  2-Hexaprenyl-3-methyl-5-hydroxy-6-methoxy-1,4-benzoquinone <=> Ubiquinone-6. 2-Hexaprenyl-3-methyl-5-hydroxy-6-methoxy-1,4-benzoquinone + S-Adenosyl-L-methionine <=> Ubiquinone-6 + S-Adenosyl-L-homocysteine (R02175, EC 2.1.1.64). Catalysed by polyprenyldihydroxybenzoate methyltransferase / 3-demethylubiquinol 3-O-methyltransferase: Coq3.
  Bilirubin <=> Bilirubin beta-diglucuronide. 2 UDP-glucuronate + Bilirubin <=> 2 UDP + Bilirubin beta-diglucuronide (R02389, EC 2.4.1.17). Catalysed by glucuronosyltransferase: 113513682, 113520190, 113520193, UGT44A1 (113522413), 116413767.
  Bilirubin beta-diglucuronide <=> D-Urobilinogen. Bilirubin beta-diglucuronide + 2 H2O + 3 Reduced acceptor <=> D-Urobilinogen + 2 D-Glucuronate + 3 Acceptor (R04979, EC 3.2.1.31). Catalysed by beta-glucuronidase: 128201176.
  Bilirubin <=> Biliverdin. Bilirubin + NAD+ <=> Biliverdin + NADH + H+ (R02391, EC 1.3.1.24). Catalysed by biliverdin reductase / flavin reductase: 113512708.
  Bilirubin <=> Biliverdin. Bilirubin + NADP+ <=> Biliverdin + NADPH + H+ (R02393, EC 1.3.1.24). Catalysed by biliverdin reductase / flavin reductase: 113512708.
  (S)-3-Hydroxybutanoyl-CoA <=> Crotonoyl-CoA. (S)-3-Hydroxybutanoyl-CoA <=> Crotonoyl-CoA + H2O (R03026, EC 4.2.1.17). Catalysed by enoyl-CoA hydratase: Echs1 (113517980); enoyl-CoA hydratase / long-chain 3-hydroxyacyl-CoA dehydrogenase: Mtpalpha (113516862).
  (S)-2-Methylbutanoyl-CoA <=> 2-Methylbut-2-enoyl-CoA. (S)-2-Methylbutanoyl-CoA + Acceptor <=> 2-Methylbut-2-enoyl-CoA + Reduced acceptor (R03172, EC 1.3.8.1, 1.3.8.5, 1.3.8.7). Catalysed by butyryl-CoA dehydrogenase: Arc42; acyl-CoA dehydrogenase: Mcad; short-chain 2-methylacyl-CoA dehydrogenase: Acade.
  Links (S)-2-Methylbutanoyl-CoA and CoA. (S)-2-Methylbutanoyl-CoA + Enzyme N6-(dihydrolipoyl)lysine <=> CoA + [Dihydrolipoyllysine-residue (2-methylpropanoyl)transferase] S-(2-methylbutanoyl)dihydrolipoyllysine (R03174, EC 2.3.1.168). Catalysed by 2-oxoisovalerate dehydrogenase E2 component (dihydrolipoyl transacylase): Dbct (113511682).
  (2E,6E)-Farnesol <=> 2-trans,6-trans-Farnesal. (2E,6E)-Farnesol + NADP+ <=> 2-trans,6-trans-Farnesal + NADPH + H+ (R03264, EC 1.1.1.216). Catalysed by NADP+-dependent farnesol dehydrogenase: 113519260.
  5-Phosphoribosylamine <=> 5'-Phosphoribosylglycinamide. ATP + 5-Phosphoribosylamine + Glycine <=> ADP + Orthophosphate + 5'-Phosphoribosylglycinamide (R04144, EC 6.3.4.13). Catalysed by phosphoribosylamine--glycine ligase / phosphoribosylglycinamide formyltransferase / phosphoribosylformylglycinamidine cyclo-ligase: Gart (113519917).
  5'-Phosphoribosylglycinamide <=> 5'-Phosphoribosyl-N-formylglycinamide. 10-Formyltetrahydrofolate + 5'-Phosphoribosylglycinamide <=> Tetrahydrofolate + 5'-Phosphoribosyl-N-formylglycinamide (R04325, EC 2.1.2.2). Catalysed by phosphoribosylamine--glycine ligase / phosphoribosylglycinamide formyltransferase / phosphoribosylformylglycinamidine cyclo-ligase: Gart.
  5'-Phosphoribosyl-N-formylglycinamide <=> 2-(Formamido)-N1-(5'-phosphoribosyl)acetamidine. ATP + 5'-Phosphoribosyl-N-formylglycinamide + L-Glutamine + H2O <=> ADP + Orthophosphate + 2-(Formamido)-N1-(5'-phosphoribosyl)acetamidine + L-Glutamate (R04463, EC 6.3.5.3). Catalysed by phosphoribosylformylglycinamidine synthase: Pfas (113511571).
  2-(Formamido)-N1-(5'-phosphoribosyl)acetamidine <=> Aminoimidazole ribotide. ATP + 2-(Formamido)-N1-(5'-phosphoribosyl)acetamidine <=> ADP + Orthophosphate + Aminoimidazole ribotide (R04208, EC 6.3.3.1). Catalysed by phosphoribosylamine--glycine ligase / phosphoribosylglycinamide formyltransferase / phosphoribosylformylglycinamidine cyclo-ligase: Gart.
  1-(5-Phospho-D-ribosyl)-5-amino-4-imidazolecarboxylate <=> Aminoimidazole ribotide. 1-(5-Phospho-D-ribosyl)-5-amino-4-imidazolecarboxylate <=> Aminoimidazole ribotide + CO2 (R04209, EC 4.1.1.21). Catalysed by phosphoribosylaminoimidazole carboxylase / phosphoribosylaminoimidazole-succinocarboxamide synthase: Paics (113522778).
  1-(5-Phospho-D-ribosyl)-5-amino-4-imidazolecarboxylate <=> 1-(5'-Phosphoribosyl)-5-amino-4-(N-succinocarboxamide)-imidazole. ATP + 1-(5-Phospho-D-ribosyl)-5-amino-4-imidazolecarboxylate + L-Aspartate <=> ADP + Orthophosphate + 1-(5'-Phosphoribosyl)-5-amino-4-(N-succinocarboxamide)-imidazole (R04591, EC 6.3.2.6). Catalysed by phosphoribosylaminoimidazole carboxylase / phosphoribosylaminoimidazole-succinocarboxamide synthase: Paics.
  1-(5'-Phosphoribosyl)-5-amino-4-(N-succinocarboxamide)-imidazole <=> 1-(5'-Phosphoribosyl)-5-amino-4-imidazolecarboxamide. 1-(5'-Phosphoribosyl)-5-amino-4-(N-succinocarboxamide)-imidazole <=> Fumarate + 1-(5'-Phosphoribosyl)-5-amino-4-imidazolecarboxamide (R04559, EC 4.3.2.2). Catalysed by adenylosuccinate lyase: Adsl (113512928).
  1-(5'-Phosphoribosyl)-5-amino-4-imidazolecarboxamide <=> 1-(5'-Phosphoribosyl)-5-formamido-4-imidazolecarboxamide. 10-Formyltetrahydrofolate + 1-(5'-Phosphoribosyl)-5-amino-4-imidazolecarboxamide <=> Tetrahydrofolate + 1-(5'-Phosphoribosyl)-5-formamido-4-imidazolecarboxamide (R04560, EC 2.1.2.3). Catalysed by phosphoribosylaminoimidazolecarboxamide formyltransferase / IMP cyclohydrolase: 113515376.
  (2S,3S)-3-Hydroxy-2-methylbutanoyl-CoA <=> 2-Methylacetoacetyl-CoA. (2S,3S)-3-Hydroxy-2-methylbutanoyl-CoA + NAD+ <=> 2-Methylacetoacetyl-CoA + NADH + H+ (R04203, EC 1.1.1.178, 1.1.1.35). Catalysed by 3-hydroxyacyl-CoA dehydrogenase / 3-hydroxy-2-methylbutyryl-CoA dehydrogenase: scu (113518793), 113520360.
  (2S,3S)-3-Hydroxy-2-methylbutanoyl-CoA <=> 2-Methylbut-2-enoyl-CoA. (2S,3S)-3-Hydroxy-2-methylbutanoyl-CoA <=> 2-Methylbut-2-enoyl-CoA + H2O (R04204, EC 4.2.1.17). Catalysed by enoyl-CoA hydratase: Echs1; enoyl-CoA hydratase / long-chain 3-hydroxyacyl-CoA dehydrogenase: Mtpalpha.
  Lathosterol <=> 7-Dehydrocholesterol. Lathosterol + 2 Ferrocytochrome b5 + Oxygen + 2 H+ <=> 7-Dehydrocholesterol + 2 Ferricytochrome b5 + 2 H2O (R07215, EC 1.14.19.20). Catalysed by Delta7-sterol 5-desaturase: 113514180.
  1,7-Dimethylxanthine <=> 1,7-Dimethyluric acid. 1,7-Dimethylxanthine + Oxygen + H2O <=> 1,7-Dimethyluric acid + Hydrogen peroxide (R07977, EC 1.17.3.2). Catalysed by xanthine dehydrogenase/oxidase: ry (113512321), Xdh2 (113512543), 113513037, 113513039, 113513041, 113513057, 113513917, 113515714.
  alpha-D-Glucose <=> alpha-D-Glucose 6-phosphate. alpha-D-Glucose + ADP <=> alpha-D-Glucose 6-phosphate + AMP (R09085, EC 2.7.1.147). Catalysed by ADP-dependent glucokinase: 113512833.
  Very-long-chain (3R)-3-hydroxyacyl-CoA <=> Very-long-chain 3-oxoacyl-CoA. Very-long-chain (3R)-3-hydroxyacyl-CoA + NADP+ <=> Very-long-chain 3-oxoacyl-CoA + NADPH + H+ (R10826, EC 1.1.1.330). Catalysed by 17beta-estradiol 17-dehydrogenase / very-long-chain 3-oxoacyl-CoA reductase: spidey (113513252).
  Very-long-chain trans-2,3-dehydroacyl-CoA <=> Very-long-chain acyl-CoA. Very-long-chain acyl-CoA + NADP+ <=> Very-long-chain trans-2,3-dehydroacyl-CoA + NADPH + H+ (R10828, EC 1.3.1.93). Catalysed by very-long-chain enoyl-CoA reductase: Sc2 (113518359).
  UDP-glucose <=> D-Glucose 1-phosphate. UTP + D-Glucose 1-phosphate <=> Diphosphate + UDP-glucose (R00289, EC 2.7.7.9). Catalysed by UTP--glucose-1-phosphate uridylyltransferase: UGP (113519952).
  UDP-glucose <=> Amylose. UDP-glucose + Amylose <=> UDP + Amylose (R00292, EC 2.4.1.11). Catalysed by glycogen synthase: GlyS (113516598).
  D-Fructose <=> D-Fructose 6-phosphate. ATP + D-Fructose <=> ADP + D-Fructose 6-phosphate (R00760, EC 2.7.1.1). Catalysed by hexokinase: Hex-A.
  Sucrose <=> D-Fructose. Sucrose + H2O <=> D-Fructose + D-Glucose (R00801, EC 3.2.1.20). Catalysed by alpha-glucosidase: 113516895, 113522315; lysosomal alpha-glucosidase: 113517954, 113520941.
  UDP-glucose <=> alpha,alpha'-Trehalose 6-phosphate. UDP-glucose + alpha-D-Glucose 6-phosphate <=> UDP + alpha,alpha'-Trehalose 6-phosphate (R02737, EC 2.4.1.15). Catalysed by trehalose 6-phosphate synthase/phosphatase: Tps1 (113513766).
  alpha,alpha'-Trehalose 6-phosphate <=> alpha,alpha-Trehalose. alpha,alpha'-Trehalose 6-phosphate + H2O <=> alpha,alpha-Trehalose + Orthophosphate (R02778, EC 3.1.3.12). Catalysed by trehalose 6-phosphate synthase/phosphatase: Tps1.
  (S)-3-Methyl-2-oxopentanoic acid + Enzyme N6-(lipoyl)lysine <=> [Dihydrolipoyllysine-residue (2-methylpropanoyl)transferase] S-(2-methylbutanoyl)dihydrolipoyllysine + CO2 (R04225, EC 1.2.4.4). Catalysed by 2-oxoisovalerate dehydrogenase E1 component subunit alpha: BckdhA (113513263); 2-oxoisovalerate dehydrogenase E1 component subunit beta: BckdhB (113523136).
  Episterol + 2 Ferrocytochrome b5 + Oxygen + 2 H+ <=> 5,7,24(28)-Ergostatrienol + 2 Ferricytochrome b5 + 2 H2O (R07505). Catalysed by Delta7-sterol 5-desaturase: 113514180.
  Enzyme N6-(dihydrolipoyl)lysine + NAD+ <=> Enzyme N6-(lipoyl)lysine + NADH + H+ (R07618, EC 1.8.1.4). Catalysed by dihydrolipoyl dehydrogenase: DLDH.

Other genes on the map:
  113521292: Golgi-resident PAP phosphatase [K15759; EC 3.1.3.7]

Modules complete in this genome:
  C10-C20 isoprenoid biosynthesis, non-plant eukaryotes (M00367)
  C5 isoprenoid biosynthesis, mevalonate pathway (M00095)
  Heme biosynthesis, animals and fungi, glycine => heme (M00868)
